1316412.3 (emmamglass/PATHGENN): Terpenoid backbone biosynthesis
Organism: Streptococcus sp. HSISS3
10 reactions and 8 genes.
The model file names no subsystems; reactions are grouped by the subsystem or pathway that their identifiers have in BiGG, VMH, KEGG or MetaCyc, so a group may be only a fragment of its pathway.
The model names genes by KEGG entries, such as stf:Ssal_01585. These are probably homologs, not this organism's own genes.

- Mevalonic acid + 2 NAD + CoA <=> HMG-CoA + 2 NADH + 2 H+ in the cytosol. Hydroxymethylglutaryl-Coa Reductase (EC 1.1.1.88), encoded by stf:Ssal_01585.
- 1-Hydroxy-2-methyl-2-butenyl 4-diphosphate + NADH + H+ => H2O + NAD + DMAPP in the cytosol. (E)-4-hydroxy-3-methylbut-2-en-1-yl diphosphate reductase (EC 1.17.1.2), encoded by piv:NCTC13079_00754 or sth:STH1670.
- Isopentenyldiphosphate <=> DMAPP in the cytosol. Isopentenylpyrophosphate Isomerase (EC 5.3.3.2), encoded by seqi:A6J79_05765.
- Isopentenyldiphosphate + DMAPP => PPi + H+ + Geranyldiphosphate in the cytosol. (2E,6E)-farnesyl diphosphate synthetase (EC 2.5.1.1), encoded by ssr:SALIVB_1209.
- Geranyldiphosphate + Isopentenyldiphosphate => Farnesyldiphosphate + PPi + H+ in the cytosol. (2E,6E)-farnesyl diphosphate synthase (EC 2.5.1.10), encoded by ssr:SALIVB_1209.
- Isopentenyldiphosphate + Farnesyldiphosphate => Geranylgeranyl diphosphate + PPi + H+ in the cytosol. Trans,Trans-Farnesyl-Diphosphate:Isopentenyl-Diphosphate Farnesyltranstransferase (EC 2.5.1.29), encoded by ssr:SALIVB_1209.
- NADPH + H+ + 1-Hydroxy-2-methyl-2-butenyl 4-diphosphate => H2O + NADP + Isopentenyldiphosphate in the cytosol. (E)-4-hydroxy-3-methylbut-2-en-1-yl diphosphate reductase (EC 1.17.1.2), encoded by piv:NCTC13079_00754 or sth:STH1670.
- trans,trans,cis-Geranylgeranyl diphosphate + 7 Isopentenyldiphosphate => 7 PPi + 7 H+ + Bactoprenyl diphosphate in the cytosol. Di-Trans,Poly-Cis-Decaprenyl-Diphosphate:Isopentenyl-Diphosphate (EC 2.5.1.31), encoded by ssr:SALIVB_0215.
- 5-phosphomevalonate + ATP + H+ <=> ADP + 5-diphosphomevalonate in the cytosol. Atp:(R)-5-Phosphomevalonate Phosphotransferase (EC 2.7.4.2), encoded by stj:SALIVA_0566.
- 5-diphosphomevalonate + ATP => Isopentenyldiphosphate + ADP + Phosphate + CO2 in the cytosol. Atp:(R)-5-Diphosphomevalonate Carboxy-Lyase (Adding Atp; Isopentenyl-Diphosphate-Forming) (EC 4.1.1.33), encoded by ssr:SALIVB_1532.

Genes: stf:Ssal_01585, seqi:A6J79_05765, ssr:SALIVB_1532, piv:NCTC13079_00754, sth:STH1670, ssr:SALIVB_1209, stj:SALIVA_0566, ssr:SALIVB_0215